Transport reactions in Homo sapiens (part 6 of 21)
Subsystem of blankName (saracardoso/Metabolic_Models), a genome-scale metabolic model of Homo sapiens. It holds 4034 reactions and 586 genes.

852. MAR05071
   lysine [extracellular] -> lysine [cytosol]
   Genes: SLC7A2 or SLC38A4 or SLC7A1 or SLC7A3
   Evidence: PMID 17466261, 7718542, 10049700, 10072483, 10391915, 10574970, 11004451, 11311135, 11389679, 11557028, 11564694, 11742812, 11827462, 12117417, 12824232, 14574404, 14770310, 7690540, 9751058, 9759917, 12883891, 16288981, 1904693, 4424190, 6432599, 9868191, 15465786, 16082501 Closed in the default model.

853. MAR05842
   lysine [cytosol] + Na+ [extracellular] + serine [extracellular] -> lysine [extracellular] + Na+ [cytosol] + serine [cytosol]
   Genes: SLC7A6 or SLC3A1 or SLC7A7
   Evidence: PMID 14770309, 14770310 Closed in the default model.

854. MAR05910
   lysine [extracellular] + serine [cytosol] -> lysine [cytosol] + serine [extracellular]
   Genes: SLC7A9 and SLC7A6 and SLC3A1
   Evidence: PMID 14770309, 14770310

855. MAR05847
   lysine [cytosol] + methionine [extracellular] + Na+ [extracellular] -> lysine [extracellular] + methionine [cytosol] + Na+ [cytosol]
   Genes: SLC7A6
   Evidence: PMID 14770309, 14770310

856. MAR05911
   lysine [extracellular] + methionine [cytosol] -> lysine [cytosol] + methionine [extracellular]
   Genes: SLC7A9 and SLC7A6 and SLC3A1
   Evidence: PMID 14770309, 14770310

857. MAR05852
   lysine [cytosol] + Na+ [extracellular] + tryptophan [extracellular] -> lysine [extracellular] + Na+ [cytosol] + tryptophan [cytosol]
   Genes: SLC7A6
   Evidence: PMID 14770309, 14770310

858. MAR05912
   lysine [extracellular] + tryptophan [cytosol] -> lysine [cytosol] + tryptophan [extracellular]
   Genes: SLC7A9 and SLC7A6 and SLC3A1
   Evidence: PMID 14770309, 14770310

859. MAR05857
   lysine [cytosol] + Na+ [extracellular] + phenylalanine [extracellular] -> lysine [extracellular] + Na+ [cytosol] + phenylalanine [cytosol]
   Genes: SLC7A6
   Evidence: PMID 14770309, 14770310

860. MAR05913
   lysine [extracellular] + phenylalanine [cytosol] -> lysine [cytosol] + phenylalanine [extracellular]
   Genes: SLC7A9 and SLC7A6 and SLC3A1
   Evidence: PMID 14770309, 14770310

861. MAR05862
   lysine [cytosol] + Na+ [extracellular] + tyrosine [extracellular] -> lysine [extracellular] + Na+ [cytosol] + tyrosine [cytosol]
   Genes: SLC7A6
   Evidence: PMID 14770309, 14770310

862. MAR05914
   lysine [extracellular] + tyrosine [cytosol] -> lysine [cytosol] + tyrosine [extracellular]
   Genes: SLC7A9 and SLC7A6 and SLC3A1
   Evidence: PMID 14770309, 14770310

863. MAR05872
   leucine [extracellular] + lysine [cytosol] + Na+ [extracellular] -> leucine [cytosol] + lysine [extracellular] + Na+ [cytosol]
   Genes: SLC7A6
   Evidence: PMID 14770309, 14770310

864. MAR05085
   leucine [cytosol] -> leucine [extracellular]
   Genes: (SLC7A8 and SLC3A2) or SLC7A2 or SLC7A5 or SLC36A1 or SLC7A1 or SLC43A1 or SLC7A7 or SLC7A3 or SLC43A2
   Evidence: PMID 12930836, 16288981, 911815, 10049700, 10574970, 11389679, 11557028, 11564694, 12824232, 14574404 Closed in the default model.

865. MAR05315
   leucine [extracellular] + Na+ [extracellular] -> leucine [cytosol] + Na+ [cytosol]
   Genes: SLC7A2 or SLC6A15 or SLC38A1 or SLC38A2 or SLC38A4 or SLC7A1 or SLC7A3 or SLC3A2 or SLC6A19 or SLC6A14
   Evidence: PMID 12930836, 17322374 Closed in the default model.

866. MAR05505
   leucine [cytosol] + serine [extracellular] <-> leucine [extracellular] + serine [cytosol]
   Genes: SLC7A5
   Evidence: PMID 14770309, 14770310

867. MAR05516
   leucine [cytosol] + methionine [extracellular] <-> leucine [extracellular] + methionine [cytosol]
   Genes: SLC7A5 and SLC3A2
   Evidence: PMID 14770309, 14770310

868. MAR05526
   leucine [cytosol] + tryptophan [extracellular] <-> leucine [extracellular] + tryptophan [cytosol]
   Genes: SLC7A5
   Evidence: PMID 14770309, 14770310

869. MAR05543
   leucine [cytosol] + tyrosine [extracellular] <-> leucine [extracellular] + tyrosine [cytosol]
   Genes: SLC7A5
   Evidence: PMID 14770309, 14770310

870. MAR05557
   leucine [cytosol] + proline [extracellular] <-> leucine [extracellular] + proline [cytosol]
   Genes: SLC7A5
   Evidence: PMID 14770309, 14770310

871. MAR05559
   leucine [cytosol] + valine [extracellular] <-> leucine [extracellular] + valine [cytosol]
   Genes: SLC7A5
   Evidence: PMID 14770309, 14770310

872. MAR05560
   leucine [cytosol] + threonine [extracellular] <-> leucine [extracellular] + threonine [cytosol]
   Genes: SLC7A5
   Evidence: PMID 14770309, 14770310

873. MAR05561
   homoserine [cytosol] + leucine [extracellular] <-> homoserine [extracellular] + leucine [cytosol]
   Genes: SLC7A5
   Evidence: PMID 14770309, 14770310

874. MAR05441
   homoserine [cytosol] <-> homoserine [extracellular]
   Genes: SLC43A1
   Evidence: PMID 12930836, 16288981, 911815, 10049700, 10574970, 11389679, 11557028, 11564694, 12824232, 14574404

875. MAR05510
   homoserine [cytosol] + serine [extracellular] <-> homoserine [extracellular] + serine [cytosol]
   Genes: SLC7A5
   Evidence: PMID 14770309, 14770310

876. MAR05521
   homoserine [cytosol] + methionine [extracellular] <-> homoserine [extracellular] + methionine [cytosol]
   Genes: SLC7A5
   Evidence: PMID 14770309, 14770310

877. MAR05548
   homoserine [cytosol] + tyrosine [extracellular] <-> homoserine [extracellular] + tyrosine [cytosol]
   Genes: SLC7A5
   Evidence: PMID 14770309, 14770310

878. MAR05566
   homoserine [cytosol] + proline [extracellular] <-> homoserine [extracellular] + proline [cytosol]
   Genes: SLC7A5
   Evidence: PMID 14770309, 14770310

879. MAR05573
   homoserine [cytosol] + valine [extracellular] <-> homoserine [extracellular] + valine [cytosol]
   Genes: SLC7A5
   Evidence: PMID 14770309, 14770310

880. MAR05575
   homoserine [cytosol] + threonine [extracellular] <-> homoserine [extracellular] + threonine [cytosol]
   Genes: SLC7A5
   Evidence: PMID 14770309, 14770310

881. MAR05577
   homoserine [cytosol] + isoleucine [extracellular] <-> homoserine [extracellular] + isoleucine [cytosol]
   Genes: SLC7A5
   Evidence: PMID 14770309, 14770310

882. MAR05800
   homoserine [extracellular] + Na+ [extracellular] + serine [cytosol] -> homoserine [cytosol] + Na+ [cytosol] + serine [extracellular]
   Genes: SLC7A6
   Evidence: PMID 14770309, 14770310

883. MAR05531
   homoserine [cytosol] + tryptophan [extracellular] -> homoserine [extracellular] + tryptophan [cytosol]
   Genes: SLC7A5 or ABCA1
   Evidence: PMID 14770309, 14770310 Closed in the default model.

884. MAR05801
   homoserine [extracellular] + methionine [cytosol] + Na+ [extracellular] -> homoserine [cytosol] + methionine [extracellular] + Na+ [cytosol]
   Genes: SLC7A6
   Evidence: PMID 14770309, 14770310

885. MAR05540
   homoserine [cytosol] + phenylalanine [extracellular] -> homoserine [extracellular] + phenylalanine [cytosol]
   Genes: SLC7A5 or ABCA1
   Evidence: PMID 14770309, 14770310 Closed in the default model.

886. MAR05802
   homoserine [extracellular] + Na+ [extracellular] + tryptophan [cytosol] -> homoserine [cytosol] + Na+ [cytosol] + tryptophan [extracellular]
   Genes: SLC7A6
   Evidence: PMID 14770309, 14770310

887. MAR05645
   homoserine [cytosol] + Na+ [extracellular] + serine [extracellular] -> homoserine [extracellular] + Na+ [cytosol] + serine [cytosol]
   Genes: SLC7A6 or SLC7A5
   Evidence: PMID 14770309, 14770310

888. MAR05803
   homoserine [extracellular] + Na+ [extracellular] + phenylalanine [cytosol] -> homoserine [cytosol] + Na+ [cytosol] + phenylalanine [extracellular]
   Genes: SLC7A6
   Evidence: PMID 14770309, 14770310

889. MAR05660
   homoserine [cytosol] + methionine [extracellular] + Na+ [extracellular] -> homoserine [extracellular] + methionine [cytosol] + Na+ [cytosol]
   Genes: SLC7A6 or SLC7A5
   Evidence: PMID 14770309, 14770310

890. MAR05804
   homoserine [extracellular] + Na+ [extracellular] + tyrosine [cytosol] -> homoserine [cytosol] + Na+ [cytosol] + tyrosine [extracellular]
   Genes: SLC7A6
   Evidence: PMID 14770309, 14770310

891. MAR05675
   homoserine [cytosol] + Na+ [extracellular] + tryptophan [extracellular] -> homoserine [extracellular] + Na+ [cytosol] + tryptophan [cytosol]
   Genes: SLC7A6 or SLC7A5
   Evidence: PMID 14770309, 14770310

892. MAR05806
   homoserine [extracellular] + leucine [cytosol] + Na+ [extracellular] -> homoserine [cytosol] + leucine [extracellular] + Na+ [cytosol]
   Genes: SLC7A6
   Evidence: PMID 14770309, 14770310

893. MAR05690
   homoserine [cytosol] + Na+ [extracellular] + phenylalanine [extracellular] -> homoserine [extracellular] + Na+ [cytosol] + phenylalanine [cytosol]
   Genes: SLC7A6
   Evidence: PMID 14770309, 14770310

894. MAR05807
   homoserine [extracellular] + Na+ [extracellular] + proline [cytosol] -> homoserine [cytosol] + Na+ [cytosol] + proline [extracellular]
   Genes: SLC7A6
   Evidence: PMID 14770309, 14770310

895. MAR05705
   homoserine [cytosol] + Na+ [extracellular] + tyrosine [extracellular] -> homoserine [extracellular] + Na+ [cytosol] + tyrosine [cytosol]
   Genes: SLC7A6
   Evidence: PMID 14770309, 14770310

896. MAR05809
   homoserine [extracellular] + Na+ [extracellular] + valine [cytosol] -> homoserine [cytosol] + Na+ [cytosol] + valine [extracellular]
   Genes: SLC7A6
   Evidence: PMID 14770309, 14770310

897. MAR05735
   homoserine [cytosol] + leucine [extracellular] + Na+ [extracellular] -> homoserine [extracellular] + leucine [cytosol] + Na+ [cytosol]
   Genes: SLC7A6
   Evidence: PMID 14770309, 14770310

898. MAR05810
   homoserine [extracellular] + Na+ [extracellular] + threonine [cytosol] -> homoserine [cytosol] + Na+ [cytosol] + threonine [extracellular]
   Genes: SLC7A6
   Evidence: PMID 14770309, 14770310

899. MAR05750
   homoserine [cytosol] + Na+ [extracellular] + proline [extracellular] -> homoserine [extracellular] + Na+ [cytosol] + proline [cytosol]
   Genes: SLC7A6
   Evidence: PMID 14770309, 14770310

900. MAR05811
   homoserine [extracellular] + isoleucine [cytosol] + Na+ [extracellular] -> homoserine [cytosol] + isoleucine [extracellular] + Na+ [cytosol]
   Genes: SLC7A6
   Evidence: PMID 14770309, 14770310

901. MAR05780
   homoserine [cytosol] + Na+ [extracellular] + valine [extracellular] -> homoserine [extracellular] + Na+ [cytosol] + valine [cytosol]
   Genes: SLC7A6
   Evidence: PMID 14770309, 14770310

902. MAR05897
   homoserine [extracellular] + lysine [cytosol] + Na+ [extracellular] -> homoserine [cytosol] + lysine [extracellular] + Na+ [cytosol]
   Genes: SLC7A6
   Evidence: PMID 14770309, 14770310

903. MAR05795
   homoserine [cytosol] + Na+ [extracellular] + threonine [extracellular] -> homoserine [extracellular] + Na+ [cytosol] + threonine [cytosol]
   Genes: SLC7A6
   Evidence: PMID 14770309, 14770310

904. MAR05899
   homoserine [extracellular] + Na+ [extracellular] + ornithine [cytosol] -> homoserine [cytosol] + Na+ [cytosol] + ornithine [extracellular]
   Genes: SLC7A6
   Evidence: PMID 14770309, 14770310

905. MAR05826
   homoserine [cytosol] + isoleucine [extracellular] + Na+ [extracellular] -> homoserine [extracellular] + isoleucine [cytosol] + Na+ [cytosol]
   Genes: SLC7A6
   Evidence: PMID 14770309, 14770310

906. MAR06379
   homoserine [extracellular] + Na+ [extracellular] -> homoserine [cytosol] + Na+ [cytosol]
   Genes: SLC7A2 or SLC7A1 or SLC7A3
   Evidence: PMID 12845534, 10823827, 11452978, 15632147 Closed in the default model.

907. MAR05921
   homoserine [cytosol] + lysine [extracellular] -> homoserine [extracellular] + lysine [cytosol]
   Genes: SLC7A9 and SLC7A6 and SLC3A1
   Evidence: PMID 14770309, 14770310

908. MAR06383
   H+ [cytosol] + homoserine [extracellular] + Na+ [extracellular] -> H+ [extracellular] + homoserine [cytosol] + Na+ [cytosol]
   Genes: SLC7A2 or SLC7A1 or SLC7A3
   Evidence: PMID 12845534 Closed in the default model.

909. MAR05953
   homoserine [cytosol] + ornithine [extracellular] -> homoserine [extracellular] + ornithine [cytosol]
   Genes: SLC7A9 and SLC7A6 and SLC3A1
   Evidence: PMID 14770309, 14770310

910. MAR05844
   Na+ [extracellular] + ornithine [cytosol] + serine [extracellular] -> Na+ [cytosol] + ornithine [extracellular] + serine [cytosol]
   Genes: SLC7A6
   Evidence: PMID 14770309, 14770310

911. MAR05094
   ornithine [extracellular] -> ornithine [cytosol]
   Genes: SLC7A2 or SLC38A4 or SLC7A1 or SLC7A3
   Evidence: PMID 14770310, 11004451, 15465786, 16082501, 17466261, 7718542, 10049700, 10072483, 10391915, 10574970, 11311135, 11389679, 11557028, 11564694, 11742812, 11827462, 12117417, 12824232, 14574404, 7690540, 9751058, 9759917, 12883891, 16288981, 1904693, 4424190, 6432599, 9868191 Closed in the default model.

912. MAR05849
   methionine [extracellular] + Na+ [extracellular] + ornithine [cytosol] -> methionine [cytosol] + Na+ [cytosol] + ornithine [extracellular]
   Genes: SLC7A6
   Evidence: PMID 14770309, 14770310

913. MAR05500
   methionine [cytosol] + serine [extracellular] <-> methionine [extracellular] + serine [cytosol]
   Genes: SLC7A5
   Evidence: PMID 14770309, 14770310

914. MAR05512
   methionine [cytosol] + tryptophan [extracellular] <-> methionine [extracellular] + tryptophan [cytosol]
   Genes: SLC7A5
   Evidence: PMID 14770309, 14770310

915. MAR05513
   methionine [cytosol] + phenylalanine [extracellular] <-> methionine [extracellular] + phenylalanine [cytosol]
   Genes: SLC7A5
   Evidence: PMID 14770309, 14770310

916. MAR05514
   methionine [cytosol] + tyrosine [extracellular] <-> methionine [extracellular] + tyrosine [cytosol]
   Genes: SLC7A5
   Evidence: PMID 14770309, 14770310

917. MAR05517
   methionine [cytosol] + proline [extracellular] <-> methionine [extracellular] + proline [cytosol]
   Genes: SLC7A5
   Evidence: PMID 14770309, 14770310

918. MAR05519
   methionine [cytosol] + valine [extracellular] <-> methionine [extracellular] + valine [cytosol]
   Genes: SLC7A5
   Evidence: PMID 14770309, 14770310

919. MAR05520
   methionine [cytosol] + threonine [extracellular] <-> methionine [extracellular] + threonine [cytosol]
   Genes: SLC7A5
   Evidence: PMID 14770309, 14770310

920. MAR05522
   isoleucine [cytosol] + methionine [extracellular] <-> isoleucine [extracellular] + methionine [cytosol]
   Genes: SLC7A5
   Evidence: PMID 14770309, 14770310

921. MAR05511
   isoleucine [cytosol] + serine [extracellular] <-> isoleucine [extracellular] + serine [cytosol]
   Genes: SLC7A5
   Evidence: PMID 14770309, 14770310

922. MAR05549
   isoleucine [cytosol] + tyrosine [extracellular] <-> isoleucine [extracellular] + tyrosine [cytosol]
   Genes: SLC7A5
   Evidence: PMID 14770309, 14770310

923. MAR05562
   isoleucine [cytosol] + leucine [extracellular] <-> isoleucine [extracellular] + leucine [cytosol]
   Genes: SLC7A5
   Evidence: PMID 14770309, 14770310

924. MAR05567
   isoleucine [cytosol] + proline [extracellular] <-> isoleucine [extracellular] + proline [cytosol]
   Genes: SLC7A5
   Evidence: PMID 14770309, 14770310

925. MAR05574
   isoleucine [cytosol] + valine [extracellular] <-> isoleucine [extracellular] + valine [cytosol]
   Genes: SLC7A5
   Evidence: PMID 14770309, 14770310

926. MAR05576
   isoleucine [cytosol] + threonine [extracellular] <-> isoleucine [extracellular] + threonine [cytosol]
   Genes: SLC7A5
   Evidence: PMID 14770309, 14770310

927. MAR05815
   isoleucine [extracellular] + Na+ [extracellular] + serine [cytosol] -> isoleucine [cytosol] + Na+ [cytosol] + serine [extracellular]
   Genes: SLC7A6
   Evidence: PMID 14770309, 14770310

928. MAR05532
   isoleucine [cytosol] + tryptophan [extracellular] -> isoleucine [extracellular] + tryptophan [cytosol]
   Genes: SLC7A5 or ABCA1
   Evidence: PMID 14770309, 14770310 Closed in the default model.

929. MAR05816
   isoleucine [extracellular] + methionine [cytosol] + Na+ [extracellular] -> isoleucine [cytosol] + methionine [extracellular] + Na+ [cytosol]
   Genes: SLC7A6
   Evidence: PMID 14770309, 14770310

930. MAR05541
   isoleucine [cytosol] + phenylalanine [extracellular] -> isoleucine [extracellular] + phenylalanine [cytosol]
   Genes: SLC7A5 or ABCA1
   Evidence: PMID 14770309, 14770310 Closed in the default model.

931. MAR05817
   isoleucine [extracellular] + Na+ [extracellular] + tryptophan [cytosol] -> isoleucine [cytosol] + Na+ [cytosol] + tryptophan [extracellular]
   Genes: SLC7A6
   Evidence: PMID 14770309, 14770310

932. MAR05646
   isoleucine [cytosol] + Na+ [extracellular] + serine [extracellular] -> isoleucine [extracellular] + Na+ [cytosol] + serine [cytosol]
   Genes: SLC7A6 or SLC7A5
   Evidence: PMID 14770309, 14770310

933. MAR05818
   isoleucine [extracellular] + Na+ [extracellular] + phenylalanine [cytosol] -> isoleucine [cytosol] + Na+ [cytosol] + phenylalanine [extracellular]
   Genes: SLC7A6
   Evidence: PMID 14770309, 14770310

934. MAR05661
   isoleucine [cytosol] + methionine [extracellular] + Na+ [extracellular] -> isoleucine [extracellular] + methionine [cytosol] + Na+ [cytosol]
   Genes: SLC7A6 or SLC7A5
   Evidence: PMID 14770309, 14770310

935. MAR05819
   isoleucine [extracellular] + Na+ [extracellular] + tyrosine [cytosol] -> isoleucine [cytosol] + Na+ [cytosol] + tyrosine [extracellular]
   Genes: SLC7A6
   Evidence: PMID 14770309, 14770310

936. MAR05676
   isoleucine [cytosol] + Na+ [extracellular] + tryptophan [extracellular] -> isoleucine [extracellular] + Na+ [cytosol] + tryptophan [cytosol]
   Genes: SLC7A6 or SLC7A5
   Evidence: PMID 14770309, 14770310

937. MAR05821
   isoleucine [extracellular] + leucine [cytosol] + Na+ [extracellular] -> isoleucine [cytosol] + leucine [extracellular] + Na+ [cytosol]
   Genes: SLC7A6
   Evidence: PMID 14770309, 14770310

938. MAR05691
   isoleucine [cytosol] + Na+ [extracellular] + phenylalanine [extracellular] -> isoleucine [extracellular] + Na+ [cytosol] + phenylalanine [cytosol]
   Genes: SLC7A6
   Evidence: PMID 14770309, 14770310

939. MAR05822
   isoleucine [extracellular] + Na+ [extracellular] + proline [cytosol] -> isoleucine [cytosol] + Na+ [cytosol] + proline [extracellular]
   Genes: SLC7A6
   Evidence: PMID 14770309, 14770310

940. MAR05706
   isoleucine [cytosol] + Na+ [extracellular] + tyrosine [extracellular] -> isoleucine [extracellular] + Na+ [cytosol] + tyrosine [cytosol]
   Genes: SLC7A6
   Evidence: PMID 14770309, 14770310

941. MAR05824
   isoleucine [extracellular] + Na+ [extracellular] + valine [cytosol] -> isoleucine [cytosol] + Na+ [cytosol] + valine [extracellular]
   Genes: SLC7A6
   Evidence: PMID 14770309, 14770310

942. MAR05736
   isoleucine [cytosol] + leucine [extracellular] + Na+ [extracellular] -> isoleucine [extracellular] + leucine [cytosol] + Na+ [cytosol]
   Genes: SLC7A6
   Evidence: PMID 14770309, 14770310

943. MAR05825
   isoleucine [extracellular] + Na+ [extracellular] + threonine [cytosol] -> isoleucine [cytosol] + Na+ [cytosol] + threonine [extracellular]
   Genes: SLC7A6
   Evidence: PMID 14770309, 14770310

944. MAR05751
   isoleucine [cytosol] + Na+ [extracellular] + proline [extracellular] -> isoleucine [extracellular] + Na+ [cytosol] + proline [cytosol]
   Genes: SLC7A6
   Evidence: PMID 14770309, 14770310

945. MAR05902
   isoleucine [extracellular] + lysine [cytosol] + Na+ [extracellular] -> isoleucine [cytosol] + lysine [extracellular] + Na+ [cytosol]
   Genes: SLC7A6
   Evidence: PMID 14770309, 14770310

946. MAR05781
   isoleucine [cytosol] + Na+ [extracellular] + valine [extracellular] -> isoleucine [extracellular] + Na+ [cytosol] + valine [cytosol]
   Genes: SLC7A6
   Evidence: PMID 14770309, 14770310

947. MAR05904
   isoleucine [extracellular] + Na+ [extracellular] + ornithine [cytosol] -> isoleucine [cytosol] + Na+ [cytosol] + ornithine [extracellular]
   Genes: SLC7A6
   Evidence: PMID 14770309, 14770310

948. MAR05796
   isoleucine [cytosol] + Na+ [extracellular] + threonine [extracellular] -> isoleucine [extracellular] + Na+ [cytosol] + threonine [cytosol]
   Genes: SLC7A6
   Evidence: PMID 14770309, 14770310

949. MAR09594
   chloride [extracellular] + isoleucine [extracellular] + 2 Na+ [extracellular] -> chloride [cytosol] + isoleucine [cytosol] + 2 Na+ [cytosol]
   Genes: SLC6A9 or SLC6A14 Closed in the default model.

950. MAR05922
   isoleucine [cytosol] + lysine [extracellular] -> isoleucine [extracellular] + lysine [cytosol]
   Genes: SLC7A9 and SLC7A6 and SLC3A1
   Evidence: PMID 14770309, 14770310

951. Iso-Leucine Transport by B0At3
   chloride [extracellular] + isoleucine [extracellular] + Na+ [extracellular] -> chloride [cytosol] + isoleucine [cytosol] + Na+ [cytosol]
   Genes: CLTRN and SLC6A18 Closed in the default model.

952. MAR05954
   isoleucine [cytosol] + ornithine [extracellular] -> isoleucine [extracellular] + ornithine [cytosol]
   Genes: SLC7A9 and SLC7A6 and SLC3A1
   Evidence: PMID 14770309, 14770310

953. MAR05854
   Na+ [extracellular] + ornithine [cytosol] + tryptophan [extracellular] -> Na+ [cytosol] + ornithine [extracellular] + tryptophan [cytosol]
   Genes: SLC7A6
   Evidence: PMID 14770309, 14770310

954. MAR05942
   ornithine [extracellular] + serine [cytosol] -> ornithine [cytosol] + serine [extracellular]
   Genes: SLC7A9 and SLC7A6 and SLC3A1
   Evidence: PMID 14770309, 14770310

955. MAR05859
   Na+ [extracellular] + ornithine [cytosol] + phenylalanine [extracellular] -> Na+ [cytosol] + ornithine [extracellular] + phenylalanine [cytosol]
   Genes: SLC7A6
   Evidence: PMID 14770309, 14770310

956. MAR05943
   methionine [cytosol] + ornithine [extracellular] -> methionine [extracellular] + ornithine [cytosol]
   Genes: SLC7A9 and SLC7A6 and SLC3A1
   Evidence: PMID 14770309, 14770310

957. MAR05650
   methionine [extracellular] + Na+ [extracellular] + serine [cytosol] -> methionine [cytosol] + Na+ [cytosol] + serine [extracellular]
   Genes: SLC7A6 or SLC7A5
   Evidence: PMID 14770309, 14770310

958. MAR05635
   methionine [cytosol] + Na+ [extracellular] + serine [extracellular] -> methionine [extracellular] + Na+ [cytosol] + serine [cytosol]
   Genes: SLC7A6 or SLC7A5
   Evidence: PMID 14770309, 14770310

959. MAR05651
   methionine [extracellular] + Na+ [extracellular] + tryptophan [cytosol] -> methionine [cytosol] + Na+ [cytosol] + tryptophan [extracellular]
   Genes: SLC7A6 or SLC7A5
   Evidence: PMID 14770309, 14770310

960. MAR05666
   methionine [cytosol] + Na+ [extracellular] + tryptophan [extracellular] -> methionine [extracellular] + Na+ [cytosol] + tryptophan [cytosol]
   Genes: SLC7A6 or SLC7A5
   Evidence: PMID 14770309, 14770310

961. MAR05652
   methionine [extracellular] + Na+ [extracellular] + phenylalanine [cytosol] -> methionine [cytosol] + Na+ [cytosol] + phenylalanine [extracellular]
   Genes: SLC7A6 or SLC7A5
   Evidence: PMID 14770309, 14770310

962. MAR05681
   methionine [cytosol] + Na+ [extracellular] + phenylalanine [extracellular] -> methionine [extracellular] + Na+ [cytosol] + phenylalanine [cytosol]
   Genes: SLC7A6
   Evidence: PMID 14770309, 14770310

963. MAR05653
   methionine [extracellular] + Na+ [extracellular] + tyrosine [cytosol] -> methionine [cytosol] + Na+ [cytosol] + tyrosine [extracellular]
   Genes: SLC7A6 or SLC7A5
   Evidence: PMID 14770309, 14770310

964. MAR05696
   methionine [cytosol] + Na+ [extracellular] + tyrosine [extracellular] -> methionine [extracellular] + Na+ [cytosol] + tyrosine [cytosol]
   Genes: SLC7A6
   Evidence: PMID 14770309, 14770310

965. MAR05655
   leucine [cytosol] + methionine [extracellular] + Na+ [extracellular] -> leucine [extracellular] + methionine [cytosol] + Na+ [cytosol]
   Genes: SLC7A6 or SLC7A5
   Evidence: PMID 14770309, 14770310

966. MAR05725
   leucine [extracellular] + Na+ [extracellular] + serine [cytosol] -> leucine [cytosol] + Na+ [cytosol] + serine [extracellular]
   Genes: SLC7A6
   Evidence: PMID 14770309, 14770310

967. MAR05535
   leucine [cytosol] + phenylalanine [extracellular] -> leucine [extracellular] + phenylalanine [cytosol]
   Genes: SLC7A5 or ABCA1
   Evidence: PMID 14770309, 14770310 Closed in the default model.

968. MAR05726
   leucine [extracellular] + methionine [cytosol] + Na+ [extracellular] -> leucine [cytosol] + methionine [extracellular] + Na+ [cytosol]
   Genes: SLC7A6
   Evidence: PMID 14770309, 14770310

969. MAR05640
   leucine [cytosol] + Na+ [extracellular] + serine [extracellular] -> leucine [extracellular] + Na+ [cytosol] + serine [cytosol]
   Genes: SLC7A6 or SLC7A5
   Evidence: PMID 14770309, 14770310

970. MAR05727
   leucine [extracellular] + Na+ [extracellular] + tryptophan [cytosol] -> leucine [cytosol] + Na+ [cytosol] + tryptophan [extracellular]
   Genes: SLC7A6
   Evidence: PMID 14770309, 14770310

971. MAR05670
   leucine [cytosol] + Na+ [extracellular] + tryptophan [extracellular] -> leucine [extracellular] + Na+ [cytosol] + tryptophan [cytosol]
   Genes: SLC7A6 or SLC7A5
   Evidence: PMID 14770309, 14770310

972. MAR05728
   leucine [extracellular] + Na+ [extracellular] + phenylalanine [cytosol] -> leucine [cytosol] + Na+ [cytosol] + phenylalanine [extracellular]
   Genes: SLC7A6
   Evidence: PMID 14770309, 14770310

973. MAR05685
   leucine [cytosol] + Na+ [extracellular] + phenylalanine [extracellular] -> leucine [extracellular] + Na+ [cytosol] + phenylalanine [cytosol]
   Genes: SLC7A6
   Evidence: PMID 14770309, 14770310

974. MAR05729
   leucine [extracellular] + Na+ [extracellular] + tyrosine [cytosol] -> leucine [cytosol] + Na+ [cytosol] + tyrosine [extracellular]
   Genes: SLC7A6
   Evidence: PMID 14770309, 14770310

975. MAR05700
   leucine [cytosol] + Na+ [extracellular] + tyrosine [extracellular] -> leucine [extracellular] + Na+ [cytosol] + tyrosine [cytosol]
   Genes: SLC7A6
   Evidence: PMID 14770309, 14770310

976. MAR05731
   leucine [extracellular] + Na+ [extracellular] + proline [cytosol] -> leucine [cytosol] + Na+ [cytosol] + proline [extracellular]
   Genes: SLC7A6
   Evidence: PMID 14770309, 14770310

977. MAR05746
   leucine [cytosol] + Na+ [extracellular] + proline [extracellular] -> leucine [extracellular] + Na+ [cytosol] + proline [cytosol]
   Genes: SLC7A6
   Evidence: PMID 14770309, 14770310

978. MAR05733
   leucine [extracellular] + Na+ [extracellular] + valine [cytosol] -> leucine [cytosol] + Na+ [cytosol] + valine [extracellular]
   Genes: SLC7A6
   Evidence: PMID 14770309, 14770310

979. MAR05776
   leucine [cytosol] + Na+ [extracellular] + valine [extracellular] -> leucine [extracellular] + Na+ [cytosol] + valine [cytosol]
   Genes: SLC7A6
   Evidence: PMID 14770309, 14770310

980. MAR05734
   leucine [extracellular] + Na+ [extracellular] + threonine [cytosol] -> leucine [cytosol] + Na+ [cytosol] + threonine [extracellular]
   Genes: SLC7A6
   Evidence: PMID 14770309, 14770310

981. MAR05791
   leucine [cytosol] + Na+ [extracellular] + threonine [extracellular] -> leucine [extracellular] + Na+ [cytosol] + threonine [cytosol]
   Genes: SLC7A6
   Evidence: PMID 14770309, 14770310

982. MAR05874
   leucine [extracellular] + Na+ [extracellular] + ornithine [cytosol] -> leucine [cytosol] + Na+ [cytosol] + ornithine [extracellular]
   Genes: SLC7A6
   Evidence: PMID 14770309, 14770310

983. MAR05916
   leucine [cytosol] + lysine [extracellular] -> leucine [extracellular] + lysine [cytosol]
   Genes: SLC7A9 and SLC7A6 and SLC3A1
   Evidence: PMID 14770309, 14770310

984. MAR09595
   chloride [extracellular] + leucine [extracellular] + 2 Na+ [extracellular] -> chloride [cytosol] + leucine [cytosol] + 2 Na+ [cytosol]
   Genes: SLC6A9 or SLC6A14 Closed in the default model.

985. MAR05948
   leucine [cytosol] + ornithine [extracellular] -> leucine [extracellular] + ornithine [cytosol]
   Genes: SLC7A9 and SLC7A6 and SLC3A1
   Evidence: PMID 14770309, 14770310

986. Transport of L-Kynurenine, EC 5.1.3.1
   leucine [cytosol] + kynurenine [extracellular] <-> kynurenine [cytosol] + leucine [extracellular]
   Genes: SLC43A1

987. Transport of L-Kynurenine
   kynurenine [extracellular] <-> kynurenine [cytosol]
   Genes: SLC43A1 or SLC43A2

988. Leucine Transport by B0At3
   chloride [extracellular] + leucine [extracellular] + Na+ [extracellular] -> chloride [cytosol] + leucine [cytosol] + Na+ [cytosol]
   Genes: CLTRN and SLC6A18 Closed in the default model.

989. MAR05109
   leucine [cytosol] + H+ [inner mitochondria] -> H+ [mitochondria] + leucine [mitochondria] Closed in the default model.

990. Transport of L-Leucine, Mitochondrial, EC 1.1.1.28
   leucine [cytosol] <-> leucine [mitochondria]
   Evidence: PMID 11004451

991. Transport of 3, 4-Dihydroxy-L-Phenylalanine by Lat1 in Association with 4F2Hc, Across the Apical Surface of the Membranes
   L-dopa [extracellular] + leucine [cytosol] -> L-dopa [cytosol] + leucine [extracellular]
   Genes: SLC7A5 and SLC3A2
   Evidence: PMID 19035290, 12634921, 11901210

992. MAR08081
   L-dopa [cytosol] -> L-dopa [extracellular]
   Genes: SLC16A10 Closed in the default model.

993. Transport of 3-O-Methyldopa
   leucine [cytosol] + 3-O-methyldopa [extracellular] <-> 3-O-methyldopa [cytosol] + leucine [extracellular]
   Evidence: PMID 2095572

994. Transport of 3-Methoxy-Tyrosine into Mitochondrial
   3-O-methyldopa [cytosol] -> 3-O-methyldopa [mitochondria] Closed in the default model.

995. Transport of L-Cystine in Exchange of L-Leucine by B0, +At Transporter
   cystine [extracellular] + leucine [cytosol] -> cystine [cytosol] + leucine [extracellular]
   Genes: SLC7A9 and SLC3A1
   Evidence: PMID 10958334, 19184091, 18195088, 11546643 Closed in the default model.

996. Hydrolysis of Leucylleucine
   H2O + Leucylleucine <-> 2 leucine  (cytosol)
   Genes: LAP3
   Evidence: PMID 1908238, 1931152

997. Transport of Methyl-Histidine by System L Transport (Lat1), EC 3.1.1.4
   leucine [cytosol] + 3-Methylhistidine [extracellular] -> leucine [extracellular] + 3-Methylhistidine [cytosol]
   Evidence: PMID 2506342 Closed in the default model.

998. Transport of Methyl-Histidine by System N Transport, EC 3.1.1.4
   Na+ [cytosol] + 3-Methylhistidine [cytosol] <-> Na+ [extracellular] + 3-Methylhistidine [extracellular]
   Evidence: PMID 2506342

999. Transport of Methyl-Histidine by System L Transport (Lat2), EC 3.1.1.4
   phenylalanine [cytosol] + 3-Methylhistidine [extracellular] -> phenylalanine [extracellular] + 3-Methylhistidine [cytosol]
   Evidence: PMID 2506342 Closed in the default model.

1000. MAR05319
   Na+ [extracellular] + phenylalanine [extracellular] -> Na+ [cytosol] + phenylalanine [cytosol]
   Genes: SLC7A2 or SLC38A1 or SLC38A2 or SLC38A4 or SLC7A1 or SLC7A3 or SLC6A19 or SLC6A14 Closed in the default model.

1001. MAR05082
   phenylalanine [cytosol] -> phenylalanine [extracellular]
   Genes: (SLC7A8 and SLC3A2) or SLC7A2 or SLC7A5 or SLC16A10 or SLC36A1 or SLC7A1 or SLC43A1 or SLC7A7 or SLC7A3 or SLC43A2
   Evidence: PMID 12930836, 16288981, 911815, 10049700, 10574970, 11389679, 11557028, 11564694, 12824232, 14574404 Closed in the default model.

1002. MAR05502
   phenylalanine [cytosol] + serine [extracellular] <-> phenylalanine [extracellular] + serine [cytosol]
   Genes: SLC7A5
   Evidence: PMID 14770309, 14770310

1003. MAR05523
   phenylalanine [cytosol] + tryptophan [extracellular] <-> phenylalanine [extracellular] + tryptophan [cytosol]
   Genes: SLC7A5
   Evidence: PMID 14770309, 14770310

1004. MAR05680
   Na+ [extracellular] + phenylalanine [extracellular] + serine [cytosol] -> Na+ [cytosol] + phenylalanine [cytosol] + serine [extracellular]
   Genes: SLC7A6
   Evidence: PMID 14770309, 14770310

1005. MAR05533
   phenylalanine [cytosol] + tyrosine [extracellular] -> phenylalanine [extracellular] + tyrosine [cytosol]
   Genes: SLC7A5 or ABCA1
   Evidence: PMID 14770309, 14770310 Closed in the default model.

1006. MAR05682
   Na+ [extracellular] + phenylalanine [extracellular] + tryptophan [cytosol] -> Na+ [cytosol] + phenylalanine [cytosol] + tryptophan [extracellular]
   Genes: SLC7A6
   Evidence: PMID 14770309, 14770310

1007. MAR05536
   phenylalanine [cytosol] + proline [extracellular] -> phenylalanine [extracellular] + proline [cytosol]
   Genes: SLC7A5 or ABCA1
   Evidence: PMID 14770309, 14770310 Closed in the default model.

1008. MAR05683
   Na+ [extracellular] + phenylalanine [extracellular] + tyrosine [cytosol] -> Na+ [cytosol] + phenylalanine [cytosol] + tyrosine [extracellular]
   Genes: SLC7A6
   Evidence: PMID 14770309, 14770310

1009. MAR05538
   phenylalanine [cytosol] + valine [extracellular] -> phenylalanine [extracellular] + valine [cytosol]
   Genes: SLC7A5 or ABCA1
   Evidence: PMID 14770309, 14770310 Closed in the default model.

1010. MAR05686
   Na+ [extracellular] + phenylalanine [extracellular] + proline [cytosol] -> Na+ [cytosol] + phenylalanine [cytosol] + proline [extracellular]
   Genes: SLC7A6
   Evidence: PMID 14770309, 14770310

1011. MAR05539
   phenylalanine [cytosol] + threonine [extracellular] -> phenylalanine [extracellular] + threonine [cytosol]
   Genes: SLC7A5 or ABCA1
   Evidence: PMID 14770309, 14770310 Closed in the default model.

1012. MAR05688
   Na+ [extracellular] + phenylalanine [extracellular] + valine [cytosol] -> Na+ [cytosol] + phenylalanine [cytosol] + valine [extracellular]
   Genes: SLC7A6
   Evidence: PMID 14770309, 14770310

1013. MAR05637
   Na+ [extracellular] + phenylalanine [cytosol] + serine [extracellular] -> Na+ [cytosol] + phenylalanine [extracellular] + serine [cytosol]
   Genes: SLC7A6 or SLC7A5
   Evidence: PMID 14770309, 14770310

1014. MAR05689
   Na+ [extracellular] + phenylalanine [extracellular] + threonine [cytosol] -> Na+ [cytosol] + phenylalanine [cytosol] + threonine [extracellular]
   Genes: SLC7A6
   Evidence: PMID 14770309, 14770310

1015. MAR05667
   Na+ [extracellular] + phenylalanine [cytosol] + tryptophan [extracellular] -> Na+ [cytosol] + phenylalanine [extracellular] + tryptophan [cytosol]
   Genes: SLC7A6 or SLC7A5
   Evidence: PMID 14770309, 14770310

1016. Transport of L-Phenylalanine by Atb0 Transporter
   chloride [extracellular] + 2 Na+ [extracellular] + phenylalanine [extracellular] -> chloride [cytosol] + 2 Na+ [cytosol] + phenylalanine [cytosol]
   Genes: SLC6A14
   Evidence: PMID 18195088 Closed in the default model.

1017. MAR05698
   Na+ [extracellular] + phenylalanine [cytosol] + tyrosine [extracellular] -> Na+ [cytosol] + phenylalanine [extracellular] + tyrosine [cytosol]
   Genes: SLC7A6
   Evidence: PMID 14770309, 14770310

1018. Transport of Phenylalanine by Y+Lat1 Or Y+Lat2 with Symport of H
   arginine [cytosol] + H+ [extracellular] + phenylalanine [extracellular] -> arginine [extracellular] + H+ [cytosol] + phenylalanine [cytosol]
   Genes: (SLC7A6 and SLC3A2) or (SLC7A7 and SLC3A2)
   Evidence: PMID 11546643, 18195088

1019. MAR05743
   Na+ [extracellular] + phenylalanine [cytosol] + proline [extracellular] -> Na+ [cytosol] + phenylalanine [extracellular] + proline [cytosol]
   Genes: SLC7A6
   Evidence: PMID 14770309, 14770310

1020. Phenylalanine Transport by B0At3
   chloride [extracellular] + Na+ [extracellular] + phenylalanine [extracellular] -> chloride [cytosol] + Na+ [cytosol] + phenylalanine [cytosol]
   Genes: CLTRN and SLC6A18 Closed in the default model.

1021. MAR05773
   Na+ [extracellular] + phenylalanine [cytosol] + valine [extracellular] -> Na+ [cytosol] + phenylalanine [extracellular] + valine [cytosol]
   Genes: SLC7A6
   Evidence: PMID 14770309, 14770310

1022. MAR05089
   valine [cytosol] -> valine [extracellular]
   Genes: (SLC7A8 and SLC3A2) or SLC7A2 or SLC7A5 or SLC36A1 or SLC7A1 or SLC43A1 or SLC7A7 or SLC7A3 or SLC43A2
   Evidence: PMID 12930836, 16288981, 911815, 10049700, 10574970, 11389679, 11557028, 11564694, 12824232, 14574404 Closed in the default model.

1023. MAR05314
   Na+ [extracellular] + valine [extracellular] -> Na+ [cytosol] + valine [cytosol]
   Genes: SLC6A15 or SLC6A19 or SLC6A14
   Evidence: PMID 12930836, 17322374 Closed in the default model.

1024. MAR05508
   serine [cytosol] + valine [extracellular] <-> serine [extracellular] + valine [cytosol]
   Genes: SLC7A5
   Evidence: PMID 14770309, 14770310

1025. MAR05079
   serine [extracellular] -> serine [cytosol]
   Genes: (SLC7A8 and SLC3A2) or SLC7A2 or SLC7A5 or SLC36A1 or SLC7A10 or SLC7A1 or SLC43A1 or SLC7A7 or SLC7A3 or SLC43A2
   Evidence: PMID 12930836, 16288981, 911815, 10049700, 10574970, 11389679, 11557028, 11564694, 12824232, 14574404 Closed in the default model.

1026. MAR05501
   serine [cytosol] + tryptophan [extracellular] <-> serine [extracellular] + tryptophan [cytosol]
   Genes: SLC7A5
   Evidence: PMID 14770309, 14770310

1027. MAR05503
   serine [cytosol] + tyrosine [extracellular] <-> serine [extracellular] + tyrosine [cytosol]
   Genes: SLC7A5
   Evidence: PMID 14770309, 14770310

1028. MAR05506
   proline [cytosol] + serine [extracellular] <-> proline [extracellular] + serine [cytosol]
   Genes: SLC7A5
   Evidence: PMID 14770309, 14770310